Pathway: Two-component system - Actinoalloteichus sp. AHMU CJ021
KEGG pathway acta02020
Organism: Actinoalloteichus sp. AHMU CJ021 (Prokaryotes > Bacteria > Actinomycetota > Actinoalloteichus)
The steps and any description are KEGG's general ones. This genome's genes are matched to them by orthology.
Only part of this genome's gene assignments is listed here.
Class: Environmental Information Processing > Signal transduction

Two-component signal transduction systems enable bacteria to sense, respond, and adapt to changes in their environment or in their intracellular state. Each two-component system consists of a sensor protein-histidine kinase (HK) and a response regulator (RR). In the prototypical two-component pathway, the sensor HK phosphorylates its own conserved His residue in response to a signal(s) in the environment. Subsequently, the phosphoryl group of HK is transferred onto a specific Asp residue on the RR. The activated RR can then effect changes in cellular physiology, often by regulating gene expression. Two-component pathways thus often enable cells to sense and respond to stimuli by inducing changes in transcription.

Interactions and regulation (reference wiring, genes placed by orthology):
  Key: -> activation, -| inhibition, => induced expression, =| repressed expression, --- binding, -+- dissociation, ..> indirect effect, -/- lost interaction, ... state change.
  Orthophosphate is linked to C1701_12685 [senX3] (relation type not given)
  C1701_06185 [kdpE] => kdpA; kdpB

Genes:
  C1701_08905: NAD-dependent malic enzyme [K00027; EC 1.1.1.38]
  C1701_14910: NADP-dependent malic enzyme [K00027; EC 1.1.1.38]
  C1701_22750: NAD-dependent malic enzyme [K00027; EC 1.1.1.38]
  cydB (C1701_10325): cytochrome bd ubiquinol oxidase subunit II [K00426; EC 7.1.1.7]
  C1701_01320: acetyl-CoA C-acyltransferase [K00626; EC 2.3.1.9]
  C1701_07900: acetyl-CoA C-acyltransferase [K00626; EC 2.3.1.9]
  C1701_16460: acetyl-CoA acetyltransferase [K00626; EC 2.3.1.9]
  C1701_17845: acetyl-CoA C-acetyltransferase [K00626; EC 2.3.1.9]
  C1701_00235: alkaline phosphatase [K01077; EC 3.1.3.1]
  C1701_26875: alkaline phosphatase [K01077; EC 3.1.3.1]
  C1701_12475: endoglucanase [K01179; EC 3.2.1.4]
  kdpA (C1701_06205): potassium-transporting ATPase potassium-binding subunit [K01546]
  kdpB (C1701_06200): potassium-transporting ATPase ATP-binding subunit [K01547; EC 7.2.2.6]
  glnA (C1701_05720): type I glutamate--ammonia ligase [K01915; EC 6.3.1.2]
  C1701_05770: glutamine synthetase [K01915; EC 6.3.1.2]
  pstS (C1701_12190): phosphate transport system substrate-binding protein [K02040]
  C1701_14760: sensor histidine kinase [K07654; EC 2.7.13.3]
  C1701_06185: DNA-binding response regulator [K07667]
  C1701_13225: DNA-binding response regulator [K07693]
  C1701_12685: two-component sensor histidine kinase [K07768; EC 2.7.13.3]
  C1701_17355: hypothetical protein [K07793]
  C1701_14330: glucose dehydrogenase [K08738]
  C1701_09720: Crp/Fnr family transcriptional regulator [K10914]
  C1701_17015: hypothetical protein [K10914]
  C1701_26075: hypothetical protein [K20483; EC 3.13.2.4]
  C1701_26070: hypothetical protein [K20484; EC 3.13.2.4]
